Nitrogen metabolism in Bacillus fordii DSM 16014 CIP 108821
Subsystem of EMBL GEMs Bacillus fordii DSM 16014 CIP 108821, a genome-scale metabolic model of Bacillus fordii DSM 16014 CIP 108821. It holds 5 reactions and 2 genes.
The model file names no subsystems; reactions are grouped by the subsystem or pathway that their identifiers have in BiGG, VMH, KEGG or MetaCyc, so a group may be only a fragment of its pathway.

1. Allantoinase, EC 3.5.2.5
   Allantoin + H2O => Allantoate + H+  (cytosol)
   Genes: WP_018707466.1

2. Nitrate reductase (Menaquinol-8) (periplasm), EC 1.7.99.4
   Menaquinol 8 [cytosol] + Nitrate [periplasm] => Menaquinone 8 [cytosol] + H2O [periplasm] + Nitrite [periplasm]

3. Nitric oxide dioxygenase, EC 1.14.12.17
   NADH + 2 Nitric oxide + 2 O2 => H+ + NAD+ + 2 Nitrate  (cytosol)
   Genes: WP_018706223.1

4. Nitric oxide dioxygenase, EC 1.14.12.17
   NADPH + 2 Nitric oxide + 2 O2 => H+ + NADP+ + 2 Nitrate  (cytosol)
   Genes: WP_018706223.1

5. Ureidoglycolate hydrolase, EC 3.5.3.19
   2 H+ + H2O + (-)-Ureidoglycolate => CO2 + Glyoxylate + 2 Ammonium  (cytosol)